Limosilactobacillus_ingluviei_MAG_01_testmultiplegenomes (TheMEMOLab/SalmonMicrobialGenomeAtlas_SMGA): Cholesterol metabolism
Organism: Limosilactobacillus ingluviei
4 reactions and 3 genes.

1. Dimethylallyltranstransferase, EC 2.5.1.1
   Dimethylallyl diphosphate + Isopentenyl diphosphate -> Geranyl diphosphate + Diphosphate  (cytosol)

2. Geranyltranstransferase, EC 2.5.1.10
   Geranyl diphosphate + Isopentenyl diphosphate -> Farnesyl diphosphate + Diphosphate  (cytosol)
   Genes: Limosilactobacillus_ingluviei_MAG_01__testmultiplegenomes.RAST.CDS.800

3. Farnesyltranstransferase (Trans, Trans, Cis-Geranylgeranyl Diphosphate-Generating), EC 2.5.1.-
   Farnesyl diphosphate + Isopentenyl diphosphate -> Diphosphate + trans,trans,cis-Geranylgeranyl diphosphate  (cytosol)
   Genes: Limosilactobacillus_ingluviei_MAG_01__testmultiplegenomes.RAST.CDS.165

4. (R)-Mevalonate:NADP+ Oxidoreductase (Coa Acylating)
   CoA + (R)-mevalonate + 2 NADP+ <-> 2 H+ + Hydroxymethylglutaryl-CoA + 2 NADPH  (cytosol)
   Genes: Limosilactobacillus_ingluviei_MAG_01__testmultiplegenomes.RAST.CDS.30

Genes: Limosilactobacillus_ingluviei_MAG_01__testmultiplegenomes.RAST.CDS.165, Limosilactobacillus_ingluviei_MAG_01__testmultiplegenomes.RAST.CDS.800, Limosilactobacillus_ingluviei_MAG_01__testmultiplegenomes.RAST.CDS.30